One subsystem of 554.0 (lanl/friendlyNets), a genome-scale metabolic model of Pectobacterium carotovorum: 7 reactions and 6 genes.
The model file names no subsystems; reactions are grouped by the subsystem or pathway that their identifiers have in BiGG, VMH, KEGG or MetaCyc, so a group may be only a fragment of its pathway.

reaction | equation | compartment | EC | gene rule | PMID
adenylyltransferase and sulfurtransferase MOCS3 | Carboxyadenylated-MPT-synthases + PPi → MPT-Synthases + ATP | cytosol | 2.7.7.80 | WP_181829561.1 | -
thiocarboxylated molybdopterin synthase:cyclic pyranopterin monophosphate sulfurtransferase | Molybdopterin + 2 MPT-Synthases → H2O + 8-amino-2,12,12-trihydroxy-4,4a,5a,6,9,10,11,11a,12,12a-decahydro-[1,3,2]dioxaphosphinino[4',5':5,6]pyrano[3,2-g]pteridine 2-oxide + 2 Thiocarboxylated-MPT-synthases | cytosol | 2.8.1.12 | WP_015839784.1 | -
rxn41896_c0 | 8-amino-2,12,12-trihydroxy-4,4a,5a,6,9,10,11,11a,12,12a-decahydro-[1,3,2]dioxaphosphinino[4',5':5,6]pyrano[3,2-g]pteridine 2-oxide + 2 Thiocarboxylated-MPT-synthases + H2O ⇌ Molybdopterin + 2 C-terminal Gly-Gly residue + 4 H+ | cytosol | 2.8.1.12 | WP_015839784.1 | -
ATP:molybdopterin adenylyltransferase | ATP + Molybdopterin ⇌ PPi + 5'-O-{[({[(5aR,8R,9aR)-2-amino-4-oxo-6-sulfanyl-7-sulfido-3,5,5a,8,9a,10-hexahydro-4H-pyrano[3,2-g]pteridin-8-yl]methoxy}phosphinato)oxy]phosphinato}adenosine | cytosol | 2.7.7.75 | WP_180776751.1 | -
adenylyl-molybdopterin:molybdate molybdate transferase (AMP-forming) | Molybdate + 5'-O-{[({[(5aR,8R,9aR)-2-amino-4-oxo-6-sulfanyl-7-sulfido-3,5,5a,8,9a,10-hexahydro-4H-pyrano[3,2-g]pteridin-8-yl]methoxy}phosphinato)oxy]phosphinato}adenosine + H+ → Mo-molybdopterin + H2O + AMP | cytosol | 2.10.1.1 | WP_205947916.1 | -
rxn45996_c0 | H2O + (8S)-3',8-cyclo-7,8-dihydroguanosine 5'-triphosphate ⇌ PPi + 8-amino-2,12,12-trihydroxy-4,4a,5a,6,9,10,11,11a,12,12a-decahydro-[1,3,2]dioxaphosphinino[4',5':5,6]pyrano[3,2-g]pteridine 2-oxide | cytosol | 4.6.1.17 | WP_015839783.1 | -
rxn45425_c0 | A(H2) + S-Adenosyl-L-methionine + GTP ⇌ an oxidized electron carrier + (8S)-3',8-cyclo-7,8-dihydroguanosine 5'-triphosphate + L-Methionine + H+ + 5'-Deoxyadenosine | cytosol | 4.1.99.22 | WP_071820992.1 | -

Subsystem: molybdenum cofactor biosynthesis